One subsystem of R_intestinalis_L182 (cumbof/muODE), a genome-scale metabolic model of an organism or community that the file does not name: 75 reactions and 4 genes.

reaction | equation | compartment | EC | gene rule | PMID
Dodecanoyl-[acyl-carrier protein]:malonyl-CoA C-acyltransferase(decarboxylating, oxoacyl- and enoyl-reducing) | H+ + NADH + (2E)-Dodecenoyl-[acp] -> NAD + Dodecanoyl-ACP | cytosol | 1.3.1.9 | LR027880_1_310 | -
dodecanoyl-[acyl-carrier-protein]:malonyl-[acyl-carrier-protein] C-acyltransferase (decarboxylating) | H+ + Dodecanoyl-ACP + Malonyl-acyl-carrierprotein- -> CO2 + 3-oxotetradecanoyl-acp + ACP | cytosol | 2.3.1.179, 2.3.1.41 | LR027880_1_312 or LR027880_1_313 or LR027880_1_316 | -
(3R)-3-Hydroxytetradecanoyl-[acyl-carrier-protein]:NADP+ oxidoreductase | NADP + HMA <-> H+ + NADPH + 3-oxotetradecanoyl-acp | cytosol | 1.1.1.100 | LR027880_1_312 | -
(3R)-3-Hydroxybutanoyl-[acyl-carrier-protein] hydro-lyase | (R)-3-Hydroxybutanoyl-[acyl-carrier protein] -> H2O + But-2-enoyl-[acyl-carrier protein] | cytosol | 4.2.1.59 | - | -
Butyryl-[acyl-carrier protein]:malonyl-CoA C-acyltransferase(decarboxylating, oxoacyl- and enoyl-reducing) | H+ + NADH + But-2-enoyl-[acyl-carrier protein] -> NAD + Butyryl-ACP | cytosol | 1.3.1.9 | LR027880_1_310 | -
butyryl-[acyl-carrier protein]:malonyl-[acyl-carrier-protein] C-acyltransferase (decarboxylating) | H+ + Butyryl-ACP + Malonyl-acyl-carrierprotein- -> CO2 + 3-Oxohexanoyl-[acp] + ACP | cytosol | 2.3.1.179, 2.3.1.41 | LR027880_1_312 or LR027880_1_313 or LR027880_1_316 | -
(3R)-3-Hydroxyhexanoyl-[acyl-carrier-protein]:NADP+ oxidoreductase | NADP + D-3-Hydroxyhexanoyl-[acp] <-> H+ + NADPH + 3-Oxohexanoyl-[acp] | cytosol | 1.1.1.100 | LR027880_1_312 | -
3-hydroxyacyl-[acyl-carrier-protein] dehydratase (n-C4:0) | (R)-3-Hydroxyacyl-[acyl-carrier protein] <-> H2O + But-2-enoyl-[acyl-carrier protein] | cytosol | 4.2.1.59 | - | -
(3R)-3-Hydroxybutanoyl-[acyl-carrier-protein] hydro-lyase | D-3-Hydroxyhexanoyl-[acp] <-> H2O + (2E)-Hexenoyl-[acp] | cytosol | 2.3.1.85, 2.3.1.86 | LR027880_1_312 | -
Hexanoyl-[acyl-carrier protein]:malonyl-CoA C-acyltransferase(decarboxylating, oxoacyl- and enoyl-reducing) | H+ + NADH + (2E)-Hexenoyl-[acp] -> NAD + Hexanoyl-ACP | cytosol | 1.3.1.9 | LR027880_1_310 | -
hexanoyl-[acyl-carrier protein]:malonyl-[acyl-carrier-protein] C-acyltransferase (decarboxylating) | H+ + Hexanoyl-ACP + Malonyl-acyl-carrierprotein- -> CO2 + 3-oxooctanoyl-acp + ACP | cytosol | 2.3.1.179, 2.3.1.41 | LR027880_1_312 or LR027880_1_313 or LR027880_1_316 | -
(3R)-3-Hydroxyoctanoyl-[acyl-carrier-protein]:NADP+ oxidoreductase | NADP + (R)-3-Hydroxyoctanoyl-[acyl-carrier protein] <-> H+ + NADPH + 3-oxooctanoyl-acp | cytosol | 1.1.1.100 | LR027880_1_312 | -
(3R)-3-Hydroxypalmitoyl-[acyl-carrier-protein] hydro-lyase | R-3-hydroxypalmitoyl-acyl-carrierprotein- <-> H2O + (2E)-Hexadecenoyl-[acp] | cytosol | 2.3.1.85, 2.3.1.86 | LR027880_1_312 | -
Hexadecanoyl-[acyl-carrier protein]:malonyl-CoA C-acyltransferase(decarboxylating, oxoacyl- and enoyl-reducing) | H+ + NADH + (2E)-Hexadecenoyl-[acp] -> NAD + hexadecanoyl-acp | cytosol | 1.3.1.9 | LR027880_1_310 | -
trans hexadecenoyl-[acp] reductase | H+ + NADH + (2E)-Hexadecenoyl-[acp] -> NAD + Palmitoyl-ACP | cytosol | 1.3.1.9 | LR027880_1_310 | -
3-oxoacyl-[acyl-carrier-protein] synthase (n-C18:0) | H+ + Malonyl-acyl-carrierprotein- + Palmitoyl-ACP -> CO2 + ACP + 3-Oxooctadecanoyl-[acyl-carrier protein] | cytosol | 2.3.1.179, 2.3.1.41 | LR027880_1_313 | -
3-oxoacyl-[acyl-carrier-protein] reductase (n-C18:0) | H+ + NADPH + 3-Oxooctadecanoyl-[acyl-carrier protein] <-> NADP + R-3-Hydroxyoctadecanoyl-acyl-carrierprotein- | cytosol | 1.1.1.100 | LR027880_1_312 | -
3-hydroxyacyl-[acyl-carrier-protein] dehydratase (n-C18:0) | R-3-Hydroxyoctadecanoyl-acyl-carrierprotein- -> H2O + trans-octadec-2-enoyl-[acyl-carrier protein] | cytosol | 4.2.1.59 | - | -
(3R)-3-Hydroxybutanoyl-[acyl-carrier-protein] hydro-lyase | (R)-3-Hydroxyoctanoyl-[acyl-carrier protein] -> H2O + (2E)-Octenoyl-[acp] | cytosol | 2.3.1.85, 2.3.1.86 | LR027880_1_312 | -
Octanoyl-[acyl-carrier protein]:malonyl-CoA C-acyltransferase(decarboxylating, oxoacyl- and enoyl-reducing) | H+ + NADH + (2E)-Octenoyl-[acp] -> NAD + Octanoyl-ACP | cytosol | 1.3.1.9 | LR027880_1_310 | -
Octanoyl-[acyl-carrier protein]:malonyl-[acyl-carrier-protein] C-acyltransferase (decarboxylating) | H+ + Octanoyl-ACP + Malonyl-acyl-carrierprotein- -> CO2 + 3-oxodecanoyl-acp + ACP | cytosol | 2.3.1.179, 2.3.1.41 | LR027880_1_312 or LR027880_1_313 or LR027880_1_316 | -
(3R)-3-Hydroxydecanoyl-[acyl-carrier-protein]:NADP+ oxidoreductase | H+ + NADPH + 3-oxodecanoyl-acp -> NADP + (R)-3-Hydroxydecanoyl-[acyl-carrier protein] | cytosol | 1.1.1.100 | LR027880_1_312 | -
(3R)-3-Hydroxybutanoyl-[acyl-carrier-protein] hydro-lyase | (R)-3-Hydroxydecanoyl-[acyl-carrier protein] <-> H2O + (2E)-Decenoyl-[acp] | cytosol | 2.3.1.85, 2.3.1.86 | LR027880_1_312 | -
Decanoyl-[acyl-carrier protein]:malonyl-CoA C-acyltransferase(decarboxylating, oxoacyl- and enoyl-reducing) | H+ + NADH + (2E)-Decenoyl-[acp] -> NAD + Decanoyl-ACP | cytosol | 1.3.1.9 | LR027880_1_310 | -
Decanoyl-[acyl-carrier protein]:malonyl-[acyl-carrier-protein] C-acyltransferase (decarboxylating) | H+ + Decanoyl-ACP + Malonyl-acyl-carrierprotein- -> CO2 + 3-oxododecanoyl-acp + ACP | cytosol | 2.3.1.179, 2.3.1.41 | LR027880_1_312 or LR027880_1_313 or LR027880_1_316 | -
(3R)-3-Hydroxydodecanoyl-[acyl-carrier-protein]:NADP+ oxidoreductase | NADP + D-3-Hydroxydodecanoyl-[acp] <-> H+ + NADPH + 3-oxododecanoyl-acp | cytosol | 1.1.1.100 | LR027880_1_312 | -
(3R)-3-Hydroxypalmitoyl-[acyl-carrier-protein] hydro-lyase | HMA <-> H2O + (2E)-Tetradecenoyl-[acp] | cytosol | 2.3.1.85, 2.3.1.86 | LR027880_1_312 | -
Tetradecanoyl-[acyl-carrier protein]:malonyl-CoA C-acyltransferase(decarboxylating, oxoacyl- and enoyl-reducing) | H+ + NADH + (2E)-Tetradecenoyl-[acp] -> NAD + Myristoyl-ACP | cytosol | 1.3.1.9 | LR027880_1_310 | -
Tetradecanoyl-[acyl-carrier protein]:malonyl-[acyl-carrier-protein] C-acyltransferase (decarboxylating) | H+ + Myristoyl-ACP + Malonyl-acyl-carrierprotein- -> CO2 + 3-oxohexadecanoyl-acp + ACP | cytosol | 2.3.1.179, 2.3.1.41 | LR027880_1_312 or LR027880_1_313 or LR027880_1_316 | -
(3R)-3-Hydroxypalmitoyl-[acyl-carrier-protein]:NADP+ oxidoreductase | NADP + R-3-hydroxypalmitoyl-acyl-carrierprotein- <-> H+ + NADPH + 3-oxohexadecanoyl-acp | cytosol | 1.1.1.100 | LR027880_1_312 | -
(3R)-3-Hydroxybutanoyl-[acyl-carrier protein]:NADP+ oxidoreductase | NADP + (R)-3-Hydroxybutanoyl-[acyl-carrier protein] <-> H+ + NADPH + Acetoacetyl-ACP | cytosol | 1.1.1.100 | LR027880_1_312 | -
Acyl-[acyl-carrier-protein]:malonyl-[acyl-carrier-protein] C-acyltransferase (decarboxylating) | H+ + Malonyl-acyl-carrierprotein- + Acetyl-ACP -> CO2 + Acetoacetyl-ACP + ACP | cytosol | 2.3.1.179, 2.3.1.41 | LR027880_1_312 or LR027880_1_313 or LR027880_1_316 | -
4-methyl-3-oxo-hexanoyl-ACP:NADP+ oxidoreductase | H+ + NADPH + 4-methyl-3-oxo-hexanoyl-ACP <-> NADP + 4-methyl-3-hydroxy-hexanoyl-ACP | cytosol | 1.1.1.100 | LR027880_1_312 | -
6-methyl-3-oxo-octanoyl-ACP:NADP+ oxidoreductase | H+ + NADPH + 6-methyl-3-oxo-octanoyl-ACP <-> NADP + 6-methyl-3-hydroxy-octanoyl-ACP | cytosol | 1.1.1.100 | LR027880_1_312 | -
8-methyl-3-oxo-decanoyl-ACP:NADP+ oxidoreductase | H+ + NADPH + 8-methyl-3-oxo-decanoyl-ACP <-> NADP + 8-methyl-3-hydroxy-decanoyl-ACP | cytosol | 1.1.1.100 | LR027880_1_312 | -
10-methyl-3-oxo-dodecanoyl-ACP:NADP+ oxidoreductase | H+ + NADPH + 10-methyl-3-oxo-dodecanoyl-ACP <-> NADP + 10-methyl-3-hydroxy-dodecanoyl-ACP | cytosol | 1.1.1.100 | LR027880_1_312 | -
12-methyl-3-oxo-tetra-decanoyl-ACP:NADP+ oxidoreductase | H+ + NADPH + 12-methyl-3-oxo-tetra-decanoyl-ACP <-> NADP + 12-methyl-3-hydroxy-tetra-decanoyl-ACP | cytosol | 1.1.1.100 | LR027880_1_312 | -
14-methyl-3-oxo-hexa-decanoyl-ACP:NADP+ oxidoreductase | H+ + NADPH + 14-methyl-3-oxo-hexa-decanoyl-ACP <-> NADP + 14-methyl-3-hydroxy-hexa-decanoyl-ACP | cytosol | 1.1.1.100 | LR027880_1_312 | -
5-methyl-3-oxo-hexanoyl-ACP:NADP+ oxidoreductase | H+ + NADPH + 5-methyl-3-oxo-hexanoyl-ACP <-> NADP + 5-methyl-3-hydroxy-hexanoyl-ACP | cytosol | 1.1.1.100 | LR027880_1_312 | -
7-methyl-3-oxo-octanoyl-ACP:NADP+ oxidoreductase | H+ + NADPH + 7-methyl-3-oxo-octanoyl-ACP <-> NADP + 7-methyl-3-hydroxy-octanoyl-ACP | cytosol | 1.1.1.100 | LR027880_1_312 | -
9-methyl-3-oxo-decanoyl-ACP:NADP+ oxidoreductase | H+ + NADPH + 9-methyl-3-oxo-decanoyl-ACP <-> NADP + 9-methyl-3-hydroxy-decanoyl-ACP | cytosol | 1.1.1.100 | LR027880_1_312 | -
11-methyl-3-oxo-dodecanoyl-ACP:NADP+ oxidoreductase | H+ + NADPH + 11-methyl-3-oxo-dodecanoyl-ACP <-> NADP + 11-methyl-3-hydroxy-dodecanoyl-ACP | cytosol | 1.1.1.100 | LR027880_1_312 | -
13-methyl-3-oxo-tetra-decanoyl-ACP:NADP+ oxidoreductase | H+ + NADPH + 13-methyl-3-oxo-tetra-decanoyl-ACP <-> NADP + 13-methyl-3-hydroxy-tetra-decanoyl-ACP | cytosol | 1.1.1.100 | LR027880_1_312 | -
15-methyl-3-oxo-hexa-decanoyl-ACP:NADP+ oxidoreductase | H+ + NADPH + 15-methyl-3-oxo-hexa-decanoyl-ACP <-> NADP + 15-methyl-3-hydroxy-hexa-decanoyl-ACP | cytosol | 1.1.1.100 | LR027880_1_312 | -
4-methyl-3-oxo-pentanoyl-ACP:NADP+ oxidoreductase | H+ + NADPH + 4-methyl-3-oxo-pentanoyl-ACP <-> NADP + 4-methyl-3-hydroxy-pentanoyl-ACP | cytosol | 1.1.1.100 | LR027880_1_312 | -
6-methyl-3-oxo-heptanoyl-ACP:NADP+ oxidoreductase | H+ + NADPH + 6-methyl-3-oxo-heptanoyl-ACP <-> NADP + 6-methyl-3-hydroxy-heptanoyl-ACP | cytosol | 1.1.1.100 | LR027880_1_312 | -
8-methyl-3-oxo-nonanoyl-ACP:NADP+ oxidoreductase | H+ + NADPH + 8-methyl-3-oxo-nonanoyl-ACP <-> NADP + 8-methyl-3-hydroxy-nonanoyl-ACP | cytosol | 1.1.1.100 | LR027880_1_312 | -
10-methyl-3-oxo-undecanoyl-ACP:NADP+ oxidoreductase | H+ + NADPH + 10-methyl-3-oxo-undecanoyl-ACP <-> NADP + 10-methyl-3-hydroxy-undecanoyl-ACP | cytosol | 1.1.1.100 | LR027880_1_312 | -
12-methyl-3-oxo-tridecanoyl-ACP:NADP+ oxidoreductase | H+ + NADPH + 12-methyl-3-oxo-tridecanoyl-ACP <-> NADP + 12-methyl-3-hydroxy-tridecanoyl-ACP | cytosol | 1.1.1.100 | LR027880_1_312 | -
14-methyl-3-oxo-pentadecanoyl-ACP:NADP+ oxidoreductase | H+ + NADPH + 14-methyl-3-oxo-pentadecanoyl-ACP <-> NADP + 14-methyl-3-hydroxy-pentadecanoyl-ACP | cytosol | 1.1.1.100 | LR027880_1_312 | -
3-Hydroxyoctodecanoyl-ACP:NADP+ oxidoreductase | H+ + NADPH + 3-Oxooctodecanoyl-ACP <-> NADP + 3-Hydroxyoctodecanoyl-ACP | cytosol | 1.1.1.100 | LR027880_1_312 | -
acyl-[acyl-carrier-protein]:NAD+ oxidoreductase | H+ + NADH + trans-2,3-Dehydroacyl-[acyl-carrier protein] -> NAD + Acyl-[acyl-carrier protein] | cytosol | 1.3.1.9 | LR027880_1_310 | -
(3R)-3-Hydroxypalmitoyl-[acyl-carrier protein] hydro-lyase | R-3-hydroxypalmitoyl-acyl-carrierprotein- <-> H2O + 2-Hexadecenoyl-[acyl-carrier protein] | cytosol | 4.2.1.59 | - | -
rxn07579 | H+ + NADH + (2E)-Octadecenoyl-[acp] -> NAD + Stearoyl-[acyl-carrier protein] | cytosol | 1.3.1.9 | LR027880_1_310 | -
3-oxoacyl-[acyl-carrier-protein] synthase (n-C12:1) | H+ + Malonyl-acyl-carrierprotein- + cis-dec-3-enoyl-[acyl-carrier protein] -> CO2 + ACP + 3-oxo-cis-dodec-5-enoyl-[acyl-carrier protein] | cytosol | 2.3.1.179, 2.3.1.41 | LR027880_1_313 | -
3-oxoacyl-[acyl-carrier-protein] reductase (n-C12:1) | H+ + NADPH + 3-oxo-cis-dodec-5-enoyl-[acyl-carrier protein] <-> NADP + (R)-3-hydroxy-cis-dodec-5-enoyl-[acyl-carrier protein] | cytosol | 1.1.1.100 | LR027880_1_312 | -
3-hydroxyacyl-[acyl-carrier-protein] dehydratase (n-C12:1) | (R)-3-hydroxy-cis-dodec-5-enoyl-[acyl-carrier protein] -> H2O + trans-3-cis-5-dodecenoyl-[acyl-carrier protein] | cytosol | 4.2.1.59 | - | -
enoyl-[acyl-carrier-protein] reductase (NADH) (n-C12:1) | H+ + NADH + trans-3-cis-5-dodecenoyl-[acyl-carrier protein] <-> NAD + cis-dodec-5-enoyl-[acyl-carrier protein] | cytosol | 1.3.1.9 | LR027880_1_310 | -
3-oxoacyl-[acyl-carrier-protein] synthase (n-C14:1) | H+ + Malonyl-acyl-carrierprotein- + cis-dodec-5-enoyl-[acyl-carrier protein] -> CO2 + ACP + 3-oxo-cis-myristol-7-eoyl-[acyl-carrier protein] | cytosol | 2.3.1.179, 2.3.1.41 | LR027880_1_313 | -
3-oxoacyl-[acyl-carrier-protein] reductase (n-C14:1) | H+ + NADPH + 3-oxo-cis-myristol-7-eoyl-[acyl-carrier protein] <-> NADP + (R)-3-hydroxy-cis-myristol-7-eoyl-[acyl-carrier protein] | cytosol | 1.1.1.100 | LR027880_1_312 | -
3-hydroxyacyl-[acyl-carrier-protein] dehydratase (n-C14:1) | (R)-3-hydroxy-cis-myristol-7-eoyl-[acyl-carrier protein] -> H2O + trans-3-cis-7-myristoleoyl-[acyl-carrier protein] | cytosol | 4.2.1.59 | - | -
enoyl-[acyl-carrier-protein] reductase (NADH) (n-C14:1) | H+ + NADH + trans-3-cis-7-myristoleoyl-[acyl-carrier protein] <-> NAD + Tetradecenoyl-ACP | cytosol | 1.3.1.9 | LR027880_1_310 | -
3-oxoacyl-[acyl-carrier-protein] synthase (n-C16:1) | H+ + Malonyl-acyl-carrierprotein- + Tetradecenoyl-ACP -> CO2 + ACP + 3-oxo-cis-palm-9-eoyl-[acyl-carrier protein] | cytosol | 2.3.1.179, 2.3.1.41 | LR027880_1_313 | -
3-oxoacyl-[acyl-carrier-protein] reductase (n-C16:1) | H+ + NADPH + 3-oxo-cis-palm-9-eoyl-[acyl-carrier protein] <-> NADP + (R)-3-hydroxy-cis-palm-9-eoyl-[acyl-carrier protein] | cytosol | 1.1.1.100 | LR027880_1_312 | -
3-hydroxyacyl-[acyl-carrier-protein] dehydratase (n-C16:1) | (R)-3-hydroxy-cis-palm-9-eoyl-[acyl-carrier protein] -> H2O + trans-3-cis-9-palmitoleoyl-[acyl-carrier protein] | cytosol | 4.2.1.59 | - | -
enoyl-[acyl-carrier-protein] reductase (NADH) (n-C16:1) | H+ + NADH + trans-3-cis-9-palmitoleoyl-[acyl-carrier protein] <-> NAD + Hexadecenoyl-ACP | cytosol | 1.3.1.9 | LR027880_1_310 | -
3-oxoacyl-[acyl-carrier-protein] synthase (n-C18:1) | H+ + Malonyl-acyl-carrierprotein- + Hexadecenoyl-ACP -> CO2 + ACP + 3-oxo-cis-vacc-11-enoyl-[acyl-carrier protein] | cytosol | 2.3.1.179, 2.3.1.41 | LR027880_1_313 | -
3-oxoacyl-[acyl-carrier-protein] reductase (n-C18:1) | H+ + NADPH + 3-oxo-cis-vacc-11-enoyl-[acyl-carrier protein] <-> NADP + (R)-3-hydroxy-cis-vacc-11-enoyl-[acyl-carrier protein] | cytosol | 1.1.1.100 | LR027880_1_312 | -
3-hydroxyacyl-[acyl-carrier-protein] dehydratase (n-C18:1) | (R)-3-hydroxy-cis-vacc-11-enoyl-[acyl-carrier protein] -> H2O + trans-3-cis-11-vacceoyl-[acyl-carrier protein] | cytosol | 4.2.1.59 | - | -
enoyl-[acyl-carrier-protein] reductase (NADH) (n-C18:1) | H+ + NADH + trans-3-cis-11-vacceoyl-[acyl-carrier protein] <-> NAD + Octadecenoyl-ACP | cytosol | 1.3.1.9 | LR027880_1_310 | -
b-ketoacyl synthetase (Iso-C14:0) | 12 H+ + 8 NADPH + 4 Malonyl-acyl-carrierprotein- + Iso-C6:0 ACP -> 4 H2O + 4 CO2 + 8 NADP + 4 ACP + Iso-C14:0 ACP | cytosol | 2.3.1.179, 2.3.1.41 | LR027880_1_313 | -
b-ketoacyl synthetase (Iso-C15:0) | 12 H+ + 8 NADPH + 4 Malonyl-acyl-carrierprotein- + Iso-C7:0 ACP -> 4 H2O + 4 CO2 + 8 NADP + 4 ACP + iso-C15:0 ACP | cytosol | 2.3.1.179, 2.3.1.41 | LR027880_1_313 | -
b-ketoacyl synthetase (C15:0) | 15 H+ + 10 NADPH + 5 Malonyl-acyl-carrierprotein- + Fatty Acid (n-C5:0 ACP) -> 5 H2O + 5 CO2 + 10 NADP + 5 ACP + pentadecanoyl-ACP (n-C15:0ACP) | cytosol | 2.3.1.179, 2.3.1.41 | LR027880_1_313 | -
b-ketoacyl synthetase (Iso-C16:0) | 15 H+ + 10 NADPH + 5 Malonyl-acyl-carrierprotein- + Iso-C6:0 ACP -> 5 H2O + 5 CO2 + 10 NADP + 5 ACP + Iso-C16:0 ACP | cytosol | 2.3.1.179, 2.3.1.41 | LR027880_1_313 | -
b-ketoacyl synthetase (C17:0) | 18 H+ + 12 NADPH + 6 Malonyl-acyl-carrierprotein- + Fatty Acid (n-C5:0 ACP) -> 6 H2O + 6 CO2 + 12 NADP + 6 ACP + heptadecanoyl-ACP (n-C17:0ACP) | cytosol | 2.3.1.179, 2.3.1.41 | LR027880_1_313 | -

Subsystem: oleate biosynthesis IV (anaerobic)